One subsystem of Path2Models BMID000000141236, a genome-scale metabolic model of Streptococcus pyogenes serotype M5 (strain Manfredo): 5 reactions and 5 genes.
The model assigns no subsystems; reactions are grouped by the KEGG pathway of their KEGG reaction, so a group may be only a fragment of its pathway. Arrows are two-way because the pipeline did not curate directions.

reaction | equation | compartment | EC | gene rule | PMID
ATP:thiamine-diphosphate phosphotransferase | Thiamin triphosphate + ADP ⇌ ATP + Thiamine diphosphate | intracellular | 2.7.4.15, 2.7.6.2 | SpyM50204 | -
ATP:thiamine diphosphotransferase | H(+) + AMP + Thiamine diphosphate ⇌ ATP + Thiamine | intracellular | 2.7.6.2 | SpyM50204 | -
Thiamin-triphosphate phosphohydrolase | Thiamin triphosphate + H2O ⇌ H(+) + Thiamine diphosphate + phosphate | intracellular | 3.6.1.28 | SpyM50204 | -
L-cysteine:[ThiI] sulfurtransferase | L-cysteine zwitterion + [Enzyme]-cysteine ⇌ L-alanine zwitterion + [Enzyme]-S-sulfanylcysteine | intracellular | 2.8.1.7 | SpyM50222 or SpyM50944 or SpyM51177 | -
R07461 | [Enzyme]-S-sulfanylcysteine + C15813 ⇌ C15814 | intracellular | - | SpyM51176 | -

Genes: SpyM50204, SpyM51176, SpyM50222, SpyM50944, SpyM51177

Subsystem: Thiamine metabolism